Vitamin B2 metabolism in Desulfovibrio sp 6 1 46AFAA
Subsystem of AGORA2 Desulfovibrio sp 6 1 46AFAA, a genome-scale metabolic model of Desulfovibrio sp 6 1 46AFAA, version 2.01. It holds 11 reactions and 8 genes.

- D-ribulose 5-phosphate(2-) → 3,4-dihydroxy-2-butanone 4-phosphate + Formate + H+ in the cytosol. 3,4-Dihydroxy-2-butanone-4-phosphate synthase (EC 4.1.99.12), encoded by (HMPREF1022_RS08985 or HMPREF1022_RS11590) and HMPREF1022_RS08985.
- 4-(1-D-Ribitylamino)-5-aminouracil + 3,4-dihydroxy-2-butanone 4-phosphate → 6,7-Dimethyl-8-(1-D-ribityl)lumazine + 2 H2O + phosphate in the cytosol. riboflavin synthase (EC 2.5.1.9), encoded by HMPREF1022_RS03165.
- 2 6,7-Dimethyl-8-(1-D-ribityl)lumazine → 4-(1-D-Ribitylamino)-5-aminouracil + Riboflavin in the cytosol. riboflavin synthase (EC 2.5.1.9), encoded by HMPREF1022_RS03160.
- ATP + Riboflavin → ADP + FMN + H+ in the cytosol. Riboflavin Kinase (EC 2.7.1.26), encoded by HMPREF1022_RS08410 and HMPREF1022_RS08410.
- ATP + FMN + H+ → FAD + Diphosphate in the cytosol. FMN Adenylyltransferase (EC 2.7.7.2), encoded by HMPREF1022_RS08410 and HMPREF1022_RS08410.
- GTP + 3 H2O → 2,5-Diamino-6-hydroxy-4-(5-phosphoribosylamino)-pyrimidine + Formate + 2 H+ + Diphosphate in the cytosol. GTP cyclohydrolase II (EC 3.5.4.25), encoded by HMPREF1022_RS08985.
- 2,5-Diamino-6-hydroxy-4-(5-phosphoribosylamino)-pyrimidine + H2O + H+ → 5-Amino-6-(5-phosphoribosylamino)uracil + Ammonium in the cytosol. diaminohydroxyphosphoribosylaminopyrimidine deaminase (EC 3.5.4.26), encoded by HMPREF1022_RS03155 and HMPREF1022_RS03155.
- 5-Amino-6-(5-phosphoribosylamino)uracil + H+ + NADPH → 5-Amino-6-(5-phosphoribitylamino)uracil + NADP+ in the cytosol. 5-amino-6-(5-phosphoribosylamino)uracil reductase (EC 1.1.1.193), encoded by HMPREF1022_RS03155.
- 5-Amino-6-(5-phosphoribitylamino)uracil + H2O → 4-(1-D-Ribitylamino)-5-aminouracil + phosphate in the cytosol. pyrimidine phosphatase (EC 3.1.3.-), no gene assigned.
- ATP + GTP → AMP + Guanosine 3-diphosphate 5-triphosphate + H+ in the cytosol. GTP diphosphokinase (EC 2.7.6.5), encoded by HMPREF1022_RS05560.
- H2O + NMN → phosphate + N-Ribosylnicotinamide in the cytosol. 5-Nucleotidase (dTMP) (EC 3.1.3.35, 3.1.3.5, 3.1.3.89), encoded by HMPREF1022_RS02220.

Genes: HMPREF1022_RS03155, HMPREF1022_RS08985, HMPREF1022_RS11590, HMPREF1022_RS08410, HMPREF1022_RS05560, HMPREF1022_RS02220, HMPREF1022_RS03165, HMPREF1022_RS03160